2014_05_05_model (marichards/methanococcus): Ubiquinone and other terpenoid-quinone biosynthesis
Organism: Methanococcus maripaludis S2
15 reactions and 8 genes.
The model file names no subsystems; reactions are grouped by the subsystem or pathway that their identifiers have in BiGG, VMH, KEGG or MetaCyc, so a group may be only a fragment of its pathway.

reaction | equation | compartment | EC | gene rule | PMID
rxn00527_c0: L-Tyrosine:2-oxoglutarate aminotransferase | 2-Oxoglutarate + L-Tyrosine ⇌ L-Glutamate + p-hydroxyphenylpyruvate | cytosol | 2.6.1.1, 2.6.1.5, 2.6.1.57 | fig|267377.1.peg.1072 or (fig|267377.1.peg.1216 and fig|267377.1.peg.1527) | -
rxn00966_c0: chorismate pyruvate-lyase (4-hydroxybenzoate-forming) | Chorismate → Pyruvate + 4-Hydroxybenzoate | cytosol | 4.1.3.40 | fig|267377.1.peg.543 | -
rxn03893_c0: Hydroxybenzoate octaprenyltransferase | 4-Hydroxybenzoate + Farnesylfarnesylgeraniol → PPi + 3-Octaprenyl-4-hydroxybenzoate | cytosol | 2.5.1.-, 2.5.1.39 | unknown gene | -
rxn03393_c0: Octaprenyl-hydroxybenzoate decarboxylase | H + 3-Octaprenyl-4-hydroxybenzoate → CO2 + 2-Octaprenylphenol | cytosol | 4.1.1.- | fig|267377.1.peg.1288 and fig|267377.1.peg.1552 | -
rxn02832_c0: O-succinylbenzoate-CoA synthase | H2O + Succinylbenzoate ⇌ SHCHC | cytosol | 4.2.1.113 | unknown gene | -
rxn03397_c0 | S-Adenosyl-L-methionine + 2-Octaprenyl-6-methoxy-1_4-benzoquinone → H + S-Adenosyl-homocysteine + 2-Octaprenyl-3-methyl-6-methoxy-1_4-benzoquinone | cytosol | 2.1.1.201 | fig|267377.1.peg.497 | -
rxn04139_c0: 2-Octaprenyl-3-methyl-6-methoxy-1,4-benzoquinone ,NADPH2:oxygen | NADPH + O2 + 2-Octaprenyl-3-methyl-6-methoxy-1_4-benzoquinone → H2O + NADP + 2-Octaprenyl-3-methyl-5-hydroxy-6-methoxy-1_4-benzoquinone | cytosol | 1.14.13.- | fig|267377.1.peg.388 | -
rxn11946_c0: 3-demethylubiquinone-9 3-o-methyltransferase | S-Adenosyl-L-methionine + 2-Octaprenyl-3-methyl-5-hydroxy-6-methoxy-1_4-benzoquinone → S-Adenosyl-homocysteine + Ubiquinone-8 | cytosol | 2.1.1.64 | unknown gene | -
rxn03395_c0: 2-octaprenyl-6-hydroxyphenol methylase | S-Adenosyl-L-methionine + 2-Octaprenyl-6-hydroxyphenol → H + S-Adenosyl-homocysteine + 2-Octaprenyl-6-methoxyphenol | cytosol | 2.1.1.222 | unknown gene | -
rxn02831_c0: O-Succinylbenzoate:CoA ligase (AMP-forming) | H + CoA + ATP + Succinylbenzoate ⇌ PPi + AMP + Succinylbenzoyl-CoA | cytosol | 6.2.1.26 | unknown gene | -
rxn05024_c0: rxn05024 | H + Succinylbenzoyl-CoA → H2O + 1_4-Dihydroxy-2-naphthoyl-CoA | cytosol | 4.1.3.36 | unknown gene | -
rxn05023_c0: rxn05023 | H2O + 1_4-Dihydroxy-2-naphthoyl-CoA → H + CoA + 1-4-Dihydroxy-2-naphthoate | cytosol | 3.1.2.28 | unknown gene | -
rxn01258_c0: Chorismate hydroxymutase | Chorismate ⇌ Isochorismate | cytosol | 5.4.4.2, 5.4.99.6 | unknown gene | -
rxn11702_c0: 2-succinyl-5-enolpyruvyl-6-hydroxy-3-cyclohexene-1-carboxylate | H + 2-Oxoglutarate + Isochorismate → CO2 + 2-Succinyl-5-enolpyruvyl-6-hydroxy-3-cyclohexene-1-carboxylate | cytosol | 2.2.1.9 | unknown gene | -
rxn11703_c0: 2-succinyl-6-hydroxy-2,4-cyclohexadiene-1-carboxylate synthase | 2-Succinyl-5-enolpyruvyl-6-hydroxy-3-cyclohexene-1-carboxylate → Pyruvate + SHCHC | cytosol | 4.2.99.20 | unknown gene | -

Genes: fig|267377.1.peg.1072, fig|267377.1.peg.1216, fig|267377.1.peg.1527, fig|267377.1.peg.543, fig|267377.1.peg.1288, fig|267377.1.peg.1552, fig|267377.1.peg.388, fig|267377.1.peg.497